# Sulfur relay system - Psychrobacter sp. G
KEGG pathway pso04122
Organism: Psychrobacter sp. G (Prokaryotes > Bacteria > other Gammaproteobacteria > Psychrobacter)
Genes are placed on KEGG's reference pathway by orthology. The organism may not use every step.
Class: Genetic Information Processing > Folding, sorting and degradation

Interactions and regulation (reference wiring, genes placed by orthology)
  PSYCG_08540 [iscS] activates PSYCG_00480 [tusA]/PSYCG_01365 [tusA].
  PSYCG_00480 [tusA]/PSYCG_01365 [tusA] activates PSYCG_06150 [tusD].
  PSYCG_06150 [tusD] activates PSYCG_06135 [tusE].
  PSYCG_06135 [tusE] activates mnmA by binding.
  PSYCG_04060 [moaD] binds PSYCG_06070 [moeB].
  PSYCG_04060 [moaD] activates PSYCG_04055 [MOCS2B].
  PSYCG_08540 [iscS] activates PSYCG_06070 [moeB].

Genes
  PSYCG_08540: cysteine desulfurase [K04487; EC 2.8.1.7]
  PSYCG_00480: small ubiquitous protein required for normal growth [K04085; EC 2.8.1.-]
  PSYCG_01365: hypothetical protein [K04085; EC 2.8.1.-]
  PSYCG_06150: multidrug transporter [K07235; EC 2.8.1.-]
  PSYCG_06135: sulfite reductase [K11179; EC 2.8.1.-]
  mnmA (PSYCG_06015): thiouridylase [K00566; EC 2.8.1.13]
  PSYCG_04055: molybdopterin synthase subunit MoaE [K03635; EC 2.8.1.12]
  PSYCG_04080: molybdenum cofactor biosynthesis protein MoeA [K03639; EC 4.1.99.22]
  PSYCG_04060: molybdopterin converting factor [K03636]
  PSYCG_06070: molybdopterin biosynthesis protein [K21029; EC 2.7.7.80]
  PSYCG_04065: molybdenum cofactor biosynthesis protein MoaC [K03637; EC 4.6.1.17]
  PSYCG_04075: molybdopterin biosynthesis protein B [K03638; EC 2.7.7.75]
  PSYCG_01350: thiamine biosynthesis protein ThiS [K03154]
